LPL_RA10 (Devlin-Moyer/macaw): Reactions with no subsystem
Organism: Lactiplantibacillus plantarum WCFS1
163 reactions and 216 genes.

1. lysine:H+ symporter (TRANS-RXN-58)
   ->
   Genes: lp_1008

2. ferric coprogen ABC transporter (TRANS-RXN-297), EC 3.6.3.34
   ATP + H2O -> ADP + H+ + phosphate  (system)
   Genes: lp_1475

3. transport and phosphorylation of D-sorbitol;transport of D-sorbitol (TRANS-RXN-169), EC 2.7.1.198
   Hpr-pi-phospho-L-histidines + D-sorbitol -> D-sorbitol 6-phosphate + -His-  (system)
   Genes: lp_0230 or lp_0232 or lp_3546 or lp_3619 or lp_3620 or lp_3653 or lp_3654

4. L-glyceraldehyde 3-phosphate reductase (RXN0-5410)
   L-glyceraldehyde 3-phosphate + NADPH + H+ -> sn-glycerol 3-phosphate + NADP+  (system)
   Genes: lp_0206 or lp_3489

5. (R,S)-piperidine-2-carboxamide (RXN-10757), EC 3.5.1.101
   (S)-piperidine-2-carboxamide + H+ + H2O <-> ammonium + L-pipecolate  (system)
   Genes: lp_0088
   Evidence: PMID 15066172

6. transport of ferric dicitrate (ABC-9-RXN), EC 3.6.3.34
   ATP + H2O -> ADP + H+ + phosphate  (system)
   Genes: lp_1095 or lp_3104 or lp_3105 or lp_3106

7. N-acetylglucosamine PTS permease;N-acetyl-D-galactosamine PTS;N-acetyl-D-glucosamine PTS permease (TRANS-RXN-167), EC 2.7.1.193
   Hpr-pi-phospho-L-histidines + N-Acetyl-D-glucosamine -> -His- + N-Acetyl-D-glucosamine 6-phosphate  (system)
   Genes: lp_0575 or lp_0576 or lp_0577 or lp_0586 or lp_0587 or lp_2531 or lp_2648 or lp_2649 or lp_2650 or lp_2969
   Evidence: PMID 17933912, 8969209

8. thiosulfate ABC transporter (ABC-7-RXN), EC 3.6.3.25
   ATP + H2O -> ADP + H+ + phosphate  (system)
   Genes: lp_0100 or lp_0149

9. transport of proline (ABC-26-RXN)
   ATP + H2O -> ADP + H+ + phosphate  (system)
   Genes: lp_1648

10. D-cystine ABC transporter (TRANS-RXN-290)
   ATP + H2O -> ADP + H+ + phosphate  (system)
   Genes: lp_0299 or lp_0882 or lp_0883 or lp_1074 or lp_1393 or lp_2111 or lp_2314 or lp_3000 or lp_3209 or lp_3210 or lp_3211 or lp_3214

11. ATP triphosphatase;ATP phosphatase;ATPase (ATPASE-RXN), EC 3.6.1.15, 3.6.1.3
   ATP + H2O -> ADP + H+ + phosphate  (system)
   Genes: lp_3196

12. urate:H+ symporter (TRANS-RXN0-530)
   ->
   Genes: lp_2710

13. L-methionine S-oxide transport (TRANS-RXN0-511)
   ATP + H2O -> ADP + H+ + phosphate  (system)
   Genes: lp_1744 or lp_1745 or lp_2351 or lp_2352 or lp_2739 or lp_2823

14. hydroperoxylinolenate reductase (RXN-13945)
   13(S)-HPOTE + NADPH + H+ -> (9Z,11E,13S,15Z)-13-hydroxyoctadeca-9,11,15- + NADP+ + H2O  (system)
   Genes: lp_0220
   Evidence: PMID 11418106

15. tRNA m1G37 methyltransferase;tRNA (guanine37-N1)-methyltransferase (RXN-12458), EC 2.1.1.228
   Guanine37-in-tRNA + S-adenosyl-L-methionine -> S-adenosyl-L-homocysteine + H+ + an N1-methylguanine37 in tRNA  (system)
   Genes: lp_1639

16. D-mannitol transport;transport and phosphorylation of D-mannitol (TRANS-RXN-156), EC 2.7.1.197
   Hpr-pi-phospho-L-histidines + D-mannitol -> -His- + D-mannitol 1-phosphate  (system)
   Genes: lp_0230 or lp_0232 or lp_3619 or lp_3620 or lp_3653 or lp_3654

17. fructose-6-phosphate aldolase (RXN0-313)
   beta-D-fructofuranose 6-phosphate <-> dihydroxyacetone + D-glyceraldehyde 3-phosphate  (system)
   Genes: lp_2600 or lp_3539 or lp_3617

18. dihydroxyacetone kinase (RXN0-7169)
   dihydroxyacetone + Hpr-pi-phospho-L-histidines -> glycerone phosphate + PTSH-MONOMER  (system)
   Genes: lp_0168

19. cysteine sulfinate desulfinase (RXN0-279)
   3-sulfinoalanine + H2O -> L-alanine + H+ + sulfite  (system)
   Genes: lp_1470

20. djenkolate ABC transporter (TRANS-RXN0-508)
   ATP + H2O -> ADP + H+ + phosphate  (system)
   Genes: lp_0299 or lp_0882 or lp_0883 or lp_1074 or lp_1393 or lp_2111 or lp_2314 or lp_3000 or lp_3209 or lp_3210 or lp_3211 or lp_3214

21. transport of L-alanine (RXN0-5202)
   ->
   Genes: lp_1811 or lp_2240 or lp_3339
   Evidence: PMID 15221223

22. tRNA (cytidine-2'-O)-ribose methyltransferase (RXN-11860), EC 2.1.1.207
   Cytidine-34-tRNAs + S-adenosyl-L-methionine -> 2-O-Methylcytidine-34-tRNAs + S-adenosyl-L-homocysteine + H+  (system)
   Genes: lp_2211

23. citrate:succinate antiporter (TRANS-RXN0-201)
   ->
   Genes: lp_0056 or lp_1102

24. transport of L-isoleucine (ABC-15-RXN)
   ATP + H2O -> ADP + H+ + phosphate  (system)
   Genes: lp_2981 or lp_2982 or lp_2984

25. beta-keto ester reductase (RXN0-1941)
   ethyl-2-methylacetoacetate + NADPH + H+ -> ethyl-(2R)-methyl-(3S)-hydroxybutanoate + NADP+  (system)
   Genes: lp_0221 or lp_2803
   Evidence: PMID 11934293, 9811658, 10427017

26. transport of Mn(2+) (TRANS-RXN-241)
   ->
   Genes: lp_0275

27. protocatechuate decarboxylase (PROTOCATECHUATE-DECARBOXYLASE-RXN), EC 4.1.1.63
   protocatechuate + H+ -> CO2 + catechol  (system)
   Genes: lp_0271 or lp_0272 or lp_2945

28. L(+)-tartrate dehydratase (LTARTDEHYDRA-RXN), EC 4.2.1.32
   L-tartrate -> oxaloacetate + H2O  (system)
   Genes: lp_1089 or lp_1090

29. 2-deoxy-D-glucose PTS permease (TRANS-RXN0-540), EC 2.7.1.199
   2-deoxy-D-glucose + Hpr-pi-phospho-L-histidines -> 2-deoxy-D-glucose 6-phosphate + -His-  (system)
   Genes: lp_0575 or lp_0576 or lp_0577 or lp_0586 or lp_0587

30. copper-transporting ATPase (3.6.3.4-RXN), EC 3.6.3.4
   ATP + H2O -> ADP + H+ + phosphate  (system)
   Genes: lp_3055 or lp_3435

31. xanthine:H+ symporter;xanthine:H+ symporter XanP;xanthine:H+ symporter XanQ (RXN-5076)
   ->
   Genes: lp_2710

32. L-leucine transport;transport of L-leucine (ABC-35-RXN)
   ATP + H2O -> ADP + H+ + phosphate  (system)
   Genes: lp_2981 or lp_2982 or lp_2984

33. transport of L-glutamine (ABC-12-RXN), EC 3.6.3.21
   ATP + H2O -> ADP + H+ + phosphate  (system)
   Genes: lp_0802 or lp_0803 or lp_2110 or lp_2313 or lp_2499

34. ferrichrome ABC transporter (TRANS-RXN-298), EC 3.6.3.34
   ATP + H2O -> ADP + H+ + phosphate  (system)
   Genes: lp_1475

35. K+ transporter Kup;K+ channel Kch (TRANS-RXN-143)
   ->
   Genes: lp_0525 or lp_3279

36. transport of a glycerophosphodiester (TRANS-RXN0-573)
   ATP + H2O -> ADP + H+ + phosphate  (system)
   Genes: lp_0180 or lp_3635

37. selenate  ABC transporter;selenate ABC transporter (TRANS-RXN0-478)
   ATP + H2O -> ADP + H+ + phosphate  (system)
   Genes: lp_0100 or lp_0149

38. L-phenylalanine:H+ symporter;phenylalanine:H+ symporter PheP (TRANS-RXN-56)
   ->
   Genes: lp_0120

39. jasmonoyl-L-isoleucine hydrolase (RXN-18484), EC 3.5.1.127
   (+)-7-epi-jasmonoyl-L-isoleucine + H2O -> (+)-7-epi-jasmonate + L-isoleucine  (system)
   Genes: lp_1664
   Evidence: PMID 17291501

40. ATP-dependent lipid A-core flippase (TRANS-RXN-236)
   ATP + H2O -> ADP + H+ + phosphate  (system)
   Genes: lp_3040 or lp_3647

41. D-glucosamine PTS permease (TRANS-RXN-167A), EC 2.7.1.191
   GLUM + Hpr-pi-phospho-L-histidines -> D-Glucosamine phosphate + -His-  (system)
   Genes: lp_0575 or lp_0576 or lp_0577 or lp_0586 or lp_0587 or lp_2531 or lp_2969

42. D-gluconate transporter;D-gluconate transprter (TRANS-RXN0-209)
   ->
   Genes: lp_1249

43. sulfate  ABC transporter;sulfate ABC transporter (ABC-70-RXN), EC 3.6.3.25
   ATP + H2O -> ADP + H+ + phosphate  (system)
   Genes: lp_0100 or lp_0149

44. alpha-galactosidase (RXN-12088), EC 3.2.1.22
   Alpha-D-Galactosides + H2O -> alpha-D-galactose + Non-Galactosylated-Galactose-Acceptors  (system)
   Genes: lp_3485

45. nucleoside diphosphate kinase;ribonucleoside-diphosphate kinase (NUCLEOSIDE-DIP-KIN-RXN), EC 2.7.4.6
   ATP + Nucleoside-Diphosphates -> ADP + Nucleoside-Triphosphates  (system)
   Genes: lp_0242

46. transport of phosphate (ABC-27-RXN), EC 3.6.3.27
   ATP + H2O -> ADP + H+ + phosphate  (system)
   Genes: lp_0749 or lp_0750

47. transport of Fe(2+) (RXN0-2421)
   ->
   Genes: lp_0275

48. diaminopimelate ABC transporter (TRANS-RXN-291)
   ATP + H2O -> ADP + H+ + phosphate  (system)
   Genes: lp_0299 or lp_0882 or lp_0883 or lp_1074 or lp_1393 or lp_2111 or lp_2314 or lp_3000 or lp_3209 or lp_3210 or lp_3211 or lp_3214

49. L-glutamate:H+ symporter (TRANS-RXN-162)
   ->
   Genes: lp_2818

50. Zn2+ ABC transporter (ABC-63-RXN)
   ATP + H2O -> ADP + H+ + phosphate  (system)
   Genes: lp_1096

51. putrescine/spermidine ABC transporter (ABC-24-RXN), EC 3.6.3.31
   ATP + H2O -> ADP + H+ + phosphate  (system)
   Genes: lp_0316 or lp_0317 or lp_0318 or lp_1750 or lp_3225

52. D-cysteine ABC transporter (TRANS-RXN-289)
   ATP + H2O -> ADP + H+ + phosphate  (system)
   Genes: lp_0299 or lp_0882 or lp_0883 or lp_1074 or lp_1393 or lp_2111 or lp_2314 or lp_3000 or lp_3209 or lp_3210 or lp_3211 or lp_3214

53. L-cystine ABC transporter (TRANS-RXN0-593), EC 3.6.3.21
   ATP + H2O -> ADP + H+ + phosphate  (system)
   Genes: lp_0299 or lp_0882 or lp_0883 or lp_1074 or lp_1393 or lp_2111 or lp_2314 or lp_3000 or lp_3209 or lp_3210 or lp_3211 or lp_3214

54. transport of D-cycloserine (RXN0-5203)
   ->
   Genes: lp_1811 or lp_2240 or lp_3339
   Evidence: PMID 4574696, 1097389

55. methionine aminopeptidase (3.4.11.18-RXN), EC 3.4.11.18
   Protein-With-N-Terminal-Met + H2O -> L-methionine + H+ + C-terminal proteinogenic amino-acid residue  (system)
   Genes: lp_0257

56. methionine transport (TRANS-RXN0-202)
   ATP + H2O -> ADP + H+ + phosphate  (system)
   Genes: lp_1744 or lp_1745 or lp_2351 or lp_2352 or lp_2739 or lp_2823

57. putrescine:H+ symporter PlaP;putrescine:H+ symporter PuuP (TRANS-RXN-69)
   ->
   Genes: lp_2920

58. maltose ABC transporter (ABC-16-RXN), EC 3.6.3.19
   ATP + H2O -> ADP + H+ + phosphate  (system)
   Genes: lp_0176 or lp_0177 or lp_1324

59. transport of salicin;transport and phosphorylation of salicin (TRANS-RXN-153A), EC 2.7.1.199
   salicin + Hpr-pi-phospho-L-histidines -> salicin 6-phosphate + -His-  (system)
   Genes: lp_0264 or lp_0265 or lp_0884 or lp_0886 or lp_0905 or lp_3133 or lp_3229 or lp_3240 or lp_3486 or lp_3513 or lp_3520 or lp_3527

60. L-tartrate:succinate antiporter (TRANS-RXN-127)
   ->
   Genes: lp_1087

61. cytidine kinase (CYTIDINEKIN-RXN), EC 2.7.1.213
   cytidine + GTP -> CMP + GDP + H+  (system)
   Genes: lp_1562

62. adenine transporter (TRANS-RXN0-577)
   ->
   Genes: lp_0848 or lp_2712

63. 23S rRNA pseudouridine2605 synthase (RXN-11836), EC 5.4.99.22
   23S-rRNA-uridine2605 -> 23S-rRNA-pseudouridine2605  (system)
   Genes: lp_1888

64. S-methyl-L-methionine transporter (TRANS-RXN0-486)
   ->
   Genes: lp_1297

65. transport of D-serine (RXN0-5130)
   ->
   Genes: lp_1811 or lp_2240 or lp_3339
   Evidence: PMID 4574696, 1097389

66. transport of L-valine (ABC-36-RXN)
   ATP + H2O -> ADP + H+ + phosphate  (system)
   Genes: lp_2981 or lp_2982 or lp_2984

67. transport of D-alanine (TRANS-RXN-62A)
   ->
   Genes: lp_1811 or lp_2240 or lp_3339

68. transport of L-glutamate (ABC-13-RXN), EC 3.6.3.21
   ATP + H2O -> ADP + H+ + phosphate  (system)
   Genes: lp_0878

69. glycine betaine ABC transporter (TRANS-RXN-283)
   ATP + H2O -> ADP + H+ + phosphate  (system)
   Genes: lp_0367 or lp_0368 or lp_1607 or lp_1608 or lp_1610

70. L-cysteine ABC transporter (TRANS-RXN-265), EC 3.6.3.21
   ATP + H2O -> ADP + H+ + phosphate  (system)
   Genes: lp_0299 or lp_0882 or lp_0883 or lp_1074 or lp_1393 or lp_2111 or lp_2314 or lp_3000 or lp_3209 or lp_3210 or lp_3211 or lp_3214

71. maltotriose ABC transporter (TRANS-RXN0-503)
   ATP + H2O -> ADP + H+ + phosphate  (system)
   Genes: lp_0176 or lp_0177 or lp_1324

72. selenite ABC transporter;selenite  ABC transporter (TRANS-RXN0-479)
   ATP + H2O -> ADP + H+ + phosphate  (system)
   Genes: lp_0100 or lp_0149

73. Transport of L-Ala-D-Glu-meso-A2pm (TRANS-RXN0-268)
   ATP + H2O -> ADP + H+ + phosphate  (system)
   Genes: lp_1262 or lp_1264 or lp_1265

74. transport of ferric enterobactin (ABC-10-RXN), EC 3.6.3.34
   ATP + H2O -> ADP + H+ + phosphate  (system)
   Genes: lp_1476

75. trehalose PTS permease (TRANS-RXN-168), EC 2.7.1.201
   Hpr-pi-phospho-L-histidines + alpha,alpha-trehalose -> -His- + alpha,alpha-trehalose 6-phosphate  (system)
   Genes: lp_3219

76. GTPase;GTPase, ribosome-stimulated;GTP triphosphatase;GTP phosphohydrolase;GTP phosphatase (RXN0-5462), EC 3.6.5.1, 3.6.5.2, 3.6.5.3, 3.6.5.4, 3.6.5.5, 3.6.5.6, 3.6.1.15
   GTP + H2O -> GDP + H+ + phosphate  (system)
   Genes: lp_0896 or lp_1881 or lp_1967 or lp_2015 or lp_3120

77. transport of L-phenylalanine;L-phenylalanine transport (TRANS-RXN-312), EC 3.6.3.22
   ATP + H2O -> ADP + H+ + phosphate  (system)
   Genes: lp_2981 or lp_2982 or lp_2984

78. methionine transport (RXN0-4522)
   ATP + H2O -> ADP + H+ + phosphate  (system)
   Genes: lp_1744 or lp_1745 or lp_2351 or lp_2352 or lp_2739 or lp_2823

79. 16S rRNA m4C1402 methyltransferase (RXN-11638), EC 2.1.1.199
   16S rRNA cytosine + S-adenosyl-L-methionine -> 16S-rRNA-N4-methylcytidine1402 + S-adenosyl-L-homocysteine + H+  (system)
   Genes: lp_2202

80. FMN phosphatase (RXN0-5187), EC 3.1.3.102
   FMN + H2O -> phosphate + riboflavin  (system)
   Genes: lp_0395

81. tRNA (adenine22-N1)-methyltransferase (RXN-12472), EC 2.1.1.217
   S-adenosyl-L-methionine + an adenine22 in tRNA -> S-adenosyl-L-homocysteine + H+ + N1-methyladenine22 in tRNA  (system)
   Genes: lp_1906

82. tRNA (5-methoxycarbonylmethoxyuridine)-ribose methyltransferase (RXN0-7168)
   5-methoxycarbonylmethoxyU34-tRNA + S-adenosyl-L-methionine -> S-adenosyl-L-homocysteine + H+ + a 5-(methoxycarbonylmethoxy)-2'-O-methyluridine34 in tRNA  (system)
   Genes: lp_2211

83. uridine kinase (URKI-RXN), EC 2.7.1.48
   GTP + uridine -> GDP + H+ + UMP  (system)
   Genes: lp_1562

84. undecaprenyl-phosphate galactose phosphotransferase (2.7.8.6-RXN), EC 2.7.8.6
   UDP-alpha-D-galactose + di-trans,octa-cis-undecaprenyl phosphate <-> alpha-D-galactosyl-diphosphoundecaprenol + UMP  (system)
   Genes: lp_1233

85. D-arabitol 5-phosphate dehydrogenase (RXN-11107)
   D-arabitol 5-phosphate + NAD+ <-> NADH + H+ + D-ribulose 5-phosphate  (system)
   Genes: lp_3545
   Evidence: PMID 12467497

86. D-ribulose 5-phosphate 1-dehydrogenase (RXN0-7141)
   NADH + H+ + D-ribulose 5-phosphate -> 1-deoxy-D-xylulose 5-phosphate + NAD+ + H2O  (system)
   Genes: lp_2890
   Evidence: PMID 25326299

87. D-fructuronate reductase (RXN-14368)
   (2S,3S,4S)-2,3,4,6-tetrahydroxy-5-oxohexanoate + NADPH + H+ -> D-mannonate + NADP+  (system)
   Genes: lp_3500
   Evidence: PMID 22925190

88. deoxyinosine triphosphate pyrophosphatase (RXN0-1602), EC 3.6.1.66
   dITP + H2O -> dIMP + diphosphate + H+  (system)
   Genes: lp_2267

89. cysteine desulfurase;cysteine desulfurtrase;L-cysteine desulfurase (RXN-12588), EC 2.8.1.7
   L-cysteine + Unsulfurated-Sulfur-Acceptors -> L-alanine + S-sulfanyl-[sulfur acceptor]  (system)
   Genes: lp_1470 or lp_2326

90. lipoate:protein ligase;lipoate-apo-GcvH protein ligase (RXN0-1141), EC 6.3.1.20
   ATP + Gcv-H + (R)-lipoate -> AMP + diphosphate + PROTEIN-LIPOYLLYSINE + H+  (system)
   Genes: lp_2643

91. citrate lyase (CITLY-RXN), EC 4.1.3.6
   citrate -> acetate + oxaloacetate  (system)
   Genes: lp_1109

92. 23S rRNA 2'-O-ribose G2251 methyltransferase (RXN-11588), EC 2.1.1.185
   23S-rRNA-guanine-2551 + S-adenosyl-L-methionine -> 2-O-methylguanosine2251 in 23S rRNA + S-adenosyl-L-homocysteine + H+  (system)
   Genes: lp_0612

93. tripeptide aminopeptidase (3.4.11.4-RXN), EC 3.4.11.4
   L-amino acid tripeptide zwitterion + H2O -> Amino-Acids-20 + DIPEPTIDES  (system)
   Genes: lp_1904

94. L-proline amide hydrolase (RXN-10758), EC 3.5.1.101
   L-proline amide + H2O <-> ammonium + L-proline  (system)
   Genes: lp_0088
   Evidence: PMID 15066172

95. protein-(glutamine-N5) methyltransferase (RXN-14992), EC 2.1.1.297
   -Gln- + S-adenosyl-L-methionine -> S-adenosyl-L-homocysteine + H+ + N(5)-methyl-L-glutamine residue  (system)
   Genes: lp_2377

96. geranylfarnesyl diphosphate synthase (RXN-11458)
   3 isopentenyl diphosphate + geranylgeranyl diphosphate -> all-trans-heptaprenyl diphosphate + 3 diphosphate  (system)
   Genes: lp_1066

97. uracil-DNA glycosylase (RXN0-2584), EC 3.2.2.27
   2'-deoxyuridine in DNA + H2O -> DNA with removed adenine mismatch leaving an AP site + uracil  (system)
   Genes: lp_0806

98. isobutyraldehyde reductase (RXN0-7119)
   isobutanal + NADPH + H+ -> isobutanol + NADP+  (system)
   Genes: lp_0221 or lp_1668 or lp_2803 or lp_3045

99. tRNA adenosine deaminase (RXN0-1081)
   H+ + H2O + [tRNAArg2]-adenosine34 -> ammonium + Hypoxanthine-37-In-tRNA-Alanines  (system)
   Genes: lp_0696

100. lactate racemase (LACTATE-RACEMASE-RXN), EC 5.1.2.1
   (S)-lactate <-> (R)-lactate  (system)
   Genes: lp_0104

101. AMP kinase (GTP) (RXN-14074), EC 2.7.4.4
   AMP + GTP -> ADP + GDP  (system)
   Genes: lp_1058
   Evidence: PMID 8650159

102. galactoside O-acetyltransferase (GALACTOACETYLTRAN-RXN), EC 2.3.1.18
   acetyl-CoA + Beta-D-Galactosides <-> 6-Acetyl-Beta-D-Galactosides + CoA  (system)
   Genes: lp_0393 or lp_1933

103. 6-phospho-beta-D-glucosyl-(1-4)-D-glucose glucohydrolase;6-phospho-beta-D-glucosyl-(1,4)-D-glucose glucohydrolase (6-PHOSPHO-BETA-GLUCOSIDASE-RXN), EC 3.2.1.86
   4-O-(6-O-phosphonato-beta-D-glucopyranosyl)-D-glucopyranose + H2O -> D-glucose-6-phosphate + D-Glucose  (system)
   Genes: lp_0906 or lp_1401 or lp_3132 or lp_3512 or lp_3525 or lp_3526

104. transport and phosphorylation of D-glucopyranose;D-glucopyranose PTS permease;transport and phosphorylation of D-glucose (TRANS-RXN-157), EC 2.7.1.199
   D-Glucose + Hpr-pi-phospho-L-histidines -> D-glucose-6-phosphate + -His-  (system)
   Genes: lp_0264 or lp_0265 or lp_0575 or lp_0576 or lp_0577 or lp_0586 or lp_0587 or lp_0884 or lp_0905 or lp_3219 or lp_3229 or lp_3240 or lp_3486 or lp_3513 or lp_3520 or lp_3527

105. D-aminoacyl-tRNA deacylase (RXN-15041), EC 3.1.1.96
   D-aminoacyl-tRNAs + H2O -> D-Amino-Acids + H+ + an uncharged tRNA  (system)
   Genes: lp_1986

106. inosine triphosphate pyrophosphatase (RXN0-6382), EC 3.6.1.9
   ITP + H2O -> IMP + diphosphate + H+  (system)
   Genes: lp_2267

107. arbutin 6-phosphate glucohydrolase;arbutin-6-phosphate glucohydrolase (RXN0-5295), EC 3.2.1.86
   arbutin-6-phosphate + H2O -> beta-D-glucose 6-phosphate + hydroquinone  (system)
   Genes: lp_0440 or lp_0906 or lp_1401 or lp_2777 or lp_2778 or lp_3132 or lp_3512 or lp_3525 or lp_3526

108. 16S rRNA 2'-O-ribose C1402 methyltransferase (RXN-11637), EC 2.1.1.198
   16S rRNA cytosine + S-adenosyl-L-methionine -> 16S-rRNA-2-O-methylcytidine1402 + S-adenosyl-L-homocysteine + H+  (system)
   Genes: lp_0707

109. tRNA-dihydrouridine synthase;tRNA-dihydrouridine16 synthase (RXN0-1281)
   NADPH + H+ + a tRNA containing uridine -> NADP+ + a tRNA containing 5,6-dihydrouridine  (system)
   Genes: lp_0549
   Evidence: PMID 11983710

110. 23S rRNA pseudouridine1911/1915/1917 synthase (RXN-11837), EC 5.4.99.23
   23S-rRNA-uridine1911-1915-1917 -> 23S-rRNA-pseudouridine1911-1915-1917  (system)
   Genes: lp_1781

111. xanthosine triphosphate pyrophosphatase (RXN0-1603), EC 3.6.1.66
   H2O + XTP -> diphosphate + H+ + XMP  (system)
   Genes: lp_2267

112. xanthosine-5'-phosphate:ammonia ligase (AMP-forming) (GMP-SYN-NH3-RXN)
   ammonium + ATP + XMP -> AMP + GMP + diphosphate + 2 H+  (system)
   Genes: lp_0914

113. methyl beta-D-glucoside 6-phosphate glucohydrolase (RXN0-6994), EC 3.2.1.86
   methyl beta-D-glucoside 6-phosphate + H2O -> beta-D-glucose 6-phosphate + methanol  (system)
   Genes: lp_0440 or lp_2777 or lp_2778

114. tryptophan synthase (TRYPSYN-RXN), EC 4.2.1.20
   (1S,2R)-1-C-(indol-3-yl)glycerol 3-phosphate + L-serine -> D-glyceraldehyde 3-phosphate + L-tryptophan + H2O  (system)
   Genes: lp_1657

115. protein-tyrosine kinase;tyrosine-protein kinase (2.7.10.1-RXN), EC 2.7.10.2, 2.7.12.1, 2.7.10.1
   ATP + Protein-Tyrosines -> ADP + H+ + L-tyrosine-phosphate residue  (system)
   Genes: lp_1198 or lp_2107

116. 3 methyl-adenine DNA glycosylase (RXN0-5189), EC 3.2.2.20
   DNA-3-methyladenines + H2O -> 3-methyladenine + DNA with removed adenine mismatch leaving an AP site  (system)
   Genes: lp_0296

117. alpha-galactosylglucosyldiacylglycerol synthase (RXN-18054)
   1,2-Diacyl-3-O-(alpha-D-glucopyranosyl)-sn-glycerol + UDP-alpha-D-galactose -> 1,2-diacyl-3-O-(alpha-D-galactosyl)-(1->2)-(alpha-D-glucosyl)-sn-glycerol + H+ + UDP  (system)
   Genes: lp_1276

118. DNA-AP site lyase (4.2.99.18-RXN), EC 4.2.99.18
   DNA containing an apurinic/apyrimidinic site -> 3-terminal-unsaturated-sugars + 5-Phospho-terminated-DNAs + H+  (system)
   Genes: lp_2860

119. DNA ligase (DNA-LIGASE-NAD+-RXN), EC 6.5.1.6, 6.5.1.2
   3-Hydroxy-Terminated-DNAs + 5-Phospho-terminated-DNAs + NAD+ -> AMP + DNA-N + beta-nicotinamide D-ribonucleotide + H+  (system)
   Genes: lp_1145

120. D-arabitol 1-phosphate dehydrogenase (RXN-11106), EC 1.1.1.301
   D-arabitol 1-phosphate + NAD+ <-> NADH + H+ + D-xylulose 5-phosphate  (system)
   Genes: lp_3545

121. pyruvate formate lyase activating enzyme;Pfl-activating enzyme (TDCEACT-RXN), EC 1.97.1.4
   -Gly- + Reduced-flavodoxins + S-adenosyl-L-methionine -> 5'-deoxyadenosine + FMNH + -Gly(.)- + L-methionine + H+  (system)
   Genes: lp_3314

122. sucrose kinase (RXN-15343)
   ATP + sucrose <-> ADP + sucrose 6G-phosphate + H+  (system)
   Genes: lp_3485
   Evidence: PMID 21931163

123. D-gluconate 5-dehydrogenase;5-dehydro-D-gluconate reductase (RXN-14367)
   5-dehydro-D-gluconate + NADPH + H+ -> D-gluconate + NADP+  (system)
   Genes: lp_3500
   Evidence: PMID 7751271

124. maltose O-acetyltransferase (MALTACETYLTRAN-RXN), EC 2.3.1.79
   acetyl-CoA + Maltose -> CoA + 6-O-acetyl-alpha-D-glucopyranosyl-(1rarr4)-D-glucose  (system)
   Genes: lp_2550 or lp_2761 or lp_2861 or lp_2878 or lp_3111 or lp_3553

125. ribonucleoside triphosphate reductase activase (RNTRACTIV-RXN)
   Reduced-flavodoxins + Ribonuc-tri-P-reductases-inactive + S-adenosyl-L-methionine -> 5'-deoxyadenosine + FMNH + L-methionine + H+ + Ribonuc-tri-P-reductases-active  (system)
   Genes: lp_2931

126. 5alpha-dihydrotestosteron reductase;Steroid Delta-isomerase;5alpha-dihydrotestosterone reductase (1.1.1.210-RXN), EC 1.1.1.210
   5-alpha-androstan-3beta,17beta-diol + NADP+ <-> 17-beta-hydroxy-5-alpha-androstan-3-one + NADPH + H+  (system)
   Genes: lp_0136

127. D-mannose PTS permease (TRANS-RXN-165), EC 2.7.1.191
   D-Mannose + Hpr-pi-phospho-L-histidines -> D-mannose-6-phosphate + -His-  (system)
   Genes: lp_0575 or lp_0576 or lp_0577 or lp_0586 or lp_0587

128. L-aspartate:H+ symporter;transport of L-aspartate (TRANS-RXN-122A)
   ->
   Genes: lp_2818

129. homocystine ABC transporter (TRANS-RXN0-617)
   ATP + H2O -> ADP + H+ + phosphate  (system)
   Genes: lp_0299 or lp_0882 or lp_0883 or lp_1074 or lp_1393 or lp_2111 or lp_2314 or lp_3000 or lp_3209 or lp_3210 or lp_3211 or lp_3214

130. lanthionine ABC transporter (TRANS-RXN0-513)
   ATP + H2O -> ADP + H+ + phosphate  (system)
   Genes: lp_0299 or lp_0882 or lp_0883 or lp_1074 or lp_1393 or lp_2111 or lp_2314 or lp_3000 or lp_3209 or lp_3210 or lp_3211 or lp_3214

131. transport of ammonium (TRANS-RXN0-206)
   ->
   Genes: lp_0349

132. taurine ABC transporter (ABC-64-RXN), EC 3.6.3.36
   ATP + H2O -> ADP + H+ + phosphate  (system)
   Genes: lp_2076

133. putrescine/spermidine ABC transporter;transport of putresince (ABC-25-RXN), EC 3.6.3.31
   ATP + H2O -> ADP + H+ + phosphate  (system)
   Genes: lp_0316 or lp_0317 or lp_0318 or lp_1073 or lp_1750 or lp_3225

134. uracil:H+ symporter UraA;uracil:H+ symporter RutG (TRANS-RXN-132)
   ->
   Genes: lp_2371

135. N-acetyl-DL-methionine transport (TRANS-RXN0-510)
   ATP + H2O -> ADP + H+ + phosphate  (system)
   Genes: lp_1744 or lp_1745 or lp_2351 or lp_2352 or lp_2739 or lp_2823

136. 10-formyltetrahydrofolate:L-methionyl-tRNAfMet N-formyltransferase (METHIONYL-TRNA-FORMYLTRANSFERASE-RXN), EC 2.1.2.9
   FORMYL-THF-GLU-N + L-methionyl-tRNA(fMet) -> N-formyl-L-methionyl-tRNA(fMet) + H+ + H4PteGlun  (system)
   Genes: lp_1616

137. nickel ABC transporter (ABC-20-RXN), EC 3.6.3.24
   ATP + H2O -> ADP + H+ + phosphate  (system)
   Genes: lp_1263

138. serine:H+ symporter SdaC;L-serine:H+ symporter (TRANS-RXN-71)
   ->
   Genes: lp_0502

139. peptidyl-tRNA hydrolase (AMINOCYL-TRNA-HYDROLASE-RXN), EC 3.1.1.29
   N-Substituted-Aminoacyl-tRNA + H2O -> N-Substituted-Amino-Acids + H+ + an uncharged tRNA  (system)
   Genes: lp_0538

140. N-acetylmuramic acid PTS permease (RXN0-17), EC 2.7.1.192
   Hpr-pi-phospho-L-histidines + N-acetylmuramate -> N-acetyl-beta-muramate 6-phosphate + -His-  (system)
   Genes: lp_3219

141. transport of beta-alanine (RXN0-5201)
   ->
   Genes: lp_1811 or lp_2240 or lp_3339
   Evidence: PMID 4574696, 1097389

142. transport of a quarternary amine (RXN-8638), EC 3.6.3.32
   ATP + H2O -> ADP + H+ + phosphate  (system)
   Genes: lp_1648

143. tRNA (5-carboxymethylaminomethyluridine)-ribose methyltransferase (RXN-11865), EC 2.1.1.207
   5-carbo-me-ami-me-ur-34-tRNALeu + S-adenosyl-L-methionine -> 5-CarboxyMeAmMe-2-O-MeU34-tRNALeu + S-adenosyl-L-homocysteine + H+  (system)
   Genes: lp_2211

144. Zn2+:H+ antiporter (TRANS-RXN0-200)
   ->
   Genes: lp_3288

145. transport of glycine (TRANS-RXN-62B)
   ->
   Genes: lp_1811 or lp_2240 or lp_3339

146. alcohol dehydrogenase (ALCOHOL-DEHYDROG-GENERIC-RXN), EC 1.1.1.1
   NAD+ + Primary-Alcohols <-> Aldehydes + NADH + H+  (system)
   Genes: lp_3662

147. ATP-dependent lipopolysaccharide flippase (3.6.3.39-RXN), EC 3.6.3.39
   ATP + H2O -> ADP + H+ + phosphate  (system)
   Genes: lp_3040 or lp_3647

148. maltotetraose ABC transporter (TRANS-RXN0-504)
   ATP + H2O -> ADP + H+ + phosphate  (system)
   Genes: lp_0176 or lp_0177 or lp_1324

149. transport of L-aspartate (TRANS-RXN0-222), EC 3.6.3.21
   ATP + H2O -> ADP + H+ + phosphate  (system)
   Genes: lp_0878

150. transport of glycerol-3-phosphate (ABC-34-RXN), EC 3.6.3.20
   ATP + H2O -> ADP + H+ + phosphate  (system)
   Genes: lp_0180 or lp_3635

151. cytoplasmic arsenate reductase (RXN-10737), EC 1.20.4.4
   arsenate + H+ + Red-Thioredoxin <-> arsenite + Ox-Thioredoxin + H2O  (system)
   Genes: lp_0059
   Evidence: PMID 8003493

152. protein-methionine-S-oxide reductase (1.8.4.12-RXN), EC 1.8.4.12
   Ox-Thioredoxin + Protein-L-methionine + H2O <-> (2S)-2-amino-4-[(R)-methylsulfinyl]butanoic acid residue + Red-Thioredoxin  (system)
   Genes: lp_1836

153. protein-methionine-S-oxide reductase (RXN-8668), EC 1.8.4.11
   (2S)-2-amino-4-[(S)-methylsulfinyl]butanoic acid residue + Red-Thioredoxin -> Ox-Thioredoxin + Protein-L-methionine + H2O  (system)
   Genes: lp_1835 or lp_1979

154. methionine sulfoxide reductase;methionine-S-sulfoxide reductase (1.8.4.13-RXN), EC 1.8.4.13
   L-methionine-(S)-S-oxide + Red-Thioredoxin -> L-methionine + Ox-Thioredoxin + H2O  (system)
   Genes: lp_1835 or lp_1979

155. methionine-(R)-sulfoxide reductase;methionine sulfoxide reductase (1.8.4.14-RXN), EC 1.8.4.14
   L-methionine-(R)-S-oxide + Red-Thioredoxin -> L-methionine + Ox-Thioredoxin + H2O  (system)
   Genes: lp_1836 or lp_2330

156. 5-carboxymethylaminomethyluridine-tRNA synthase (RXN0-7068)
   an oxidized electron carrier + glycine + GTP + (-)CH2H4folate + H2O + a tRNA uridine34 -> DIHYDROFOLATE-GLU-N + A(H2) + GDP + 2 H+ + phosphate + 5-carbo-me-ami-me-ur-34-tRNALeu  (system)
   Genes: lp_3681

157. urocanate reductase (RXN-14236), EC 1.3.99.33
   A(H2) + urocanate -> an oxidized electron carrier + 3-(1H-imidazol-4-yl)propanoate  (system)
   Genes: lp_1113
   Evidence: PMID 23078170

158. cysteine desulfurase (RXN-18456)
   Adenylated-ThiS-Proteins + A(H2) + 3-disulfanylalanine residue -> AMP + an oxidized electron carrier + -Cys- + H+ + C-terminal Gly-NH-CH(2)-C(O)SH residue  (system)
   Genes: lp_2180

159. selenocysteine lyase (SELENOCYSTEINE-LYASE-RXN), EC 4.4.1.16
   A(H2) + L-selenocysteine -> an oxidized electron carrier + L-alanine + 2 H+ + selenide  (system)
   Genes: lp_1470

160. tRNA-specific 2-thiouridylase (RXN0-2023), EC 2.8.1.13
   ATP + A(H2) + TusE-S-sulfanylcysteine + a tRNA uridine34 -> AMP + an oxidized electron carrier + diphosphate + H+ + TusE-L-cysteine + a 2-thiouridine in tRNA  (system)
   Genes: lp_2178

161. chromate reductase (RXN0-3381)
   Cr6+ + 2 NADH-P-OR-NOP + oxygen -> Cr3+ + 2 NAD(P)+ + 2 H+ + superoxide  (system)
   Genes: lp_3244 or lp_3491

162. quinate dehydrogenase (RXN-7967), EC 1.1.1.282
   NAD(P)+ + L-quinate -> 3-dehydroquinate + NADH-P-OR-NOP + H+  (system)
   Genes: lp_3494 or lp_3498 or lp_3499

163. NAD(P)H:quinone oxidoreductase;quinone reductase (NQOR-RXN), EC 1.6.5.2
   ETR-Quinones + NADH-P-OR-NOP + H+ -> ETR-Quinols + NAD(P)+  (system)
   Genes: lp_3244 or lp_3491

Genes: lp_1008, lp_1475, lp_0230, lp_0232, lp_3546, lp_3619, lp_3620, lp_3653, lp_3654, lp_0206, lp_3489, lp_0088, lp_1095, lp_3104, lp_3105, lp_3106, lp_0575, lp_0576, lp_0577, lp_0586, lp_0587, lp_2531, lp_2648, lp_2649, lp_2650, lp_2969, lp_0059, lp_0100, lp_0149, lp_1648, lp_0299, lp_0882, lp_0883, lp_1074, lp_1393, lp_2111, lp_2314, lp_3000, lp_3209, lp_3210, lp_3211, lp_3214, lp_3196, lp_2710, lp_1744, lp_1745, lp_2351, lp_2352, lp_2739, lp_2823, lp_0220, lp_1639, lp_2600, lp_3539, lp_3617, lp_0914, lp_1470, lp_1811, lp_2240, lp_3339, lp_2211, lp_0056, lp_1102, lp_2981, lp_2982, lp_2984, lp_0221, lp_2803, lp_0275, lp_3681, lp_0271, lp_0272, lp_2945, lp_1089, lp_1090, lp_3055, lp_3435, lp_0802, lp_0803, lp_2110, lp_2313, lp_2499, lp_0525, lp_3279, lp_0180, lp_3635, lp_0120, lp_1664, lp_3040, lp_3647, lp_1249, lp_3485, lp_0242, lp_0749, lp_0750, lp_2818, lp_1096, lp_0316, lp_0317, lp_0318, lp_1750, lp_3225, lp_0264, lp_0265, lp_0884, lp_0905, lp_3219, lp_3229, lp_3240, lp_3486, lp_3513, lp_3520, lp_3527, lp_0257, lp_2920, lp_0176, lp_0177, lp_1324, lp_0886, lp_3133, lp_1087, lp_1562, lp_0848, lp_2712, lp_1888, lp_1297, lp_0878, lp_0367, lp_0368, lp_1607, lp_1608, lp_1610, lp_1262, lp_1264, lp_1265, lp_1476, lp_0896, lp_1881, lp_1967, lp_2015, lp_3120, lp_2202, lp_0395, lp_1906, lp_3545, lp_3244, lp_3491, lp_3500, lp_2267, lp_2326, lp_2643, lp_1109, lp_0612, lp_1904, lp_2890, lp_3494, lp_3498, lp_3499, lp_1113, lp_2180, lp_2377, lp_1066, lp_0806, lp_1668, lp_3045, lp_1835, lp_1979, lp_1836, lp_0696, lp_0168, lp_0104, lp_1058, lp_0393, lp_1933, lp_0906, lp_1401, lp_3132, lp_3512, lp_3525, lp_3526, lp_1986, lp_0440, lp_2777, lp_2778, lp_0707, lp_1145, lp_0549, lp_1781, lp_1657, lp_1198, lp_2107, lp_0296, lp_1276, lp_2860, lp_1233, lp_2330, lp_3314, lp_2550, lp_2761, lp_2861, lp_2878, lp_3111, lp_3553, lp_2931, lp_0136, lp_0349, lp_2076, lp_1073, lp_2371, lp_1616, lp_1263, lp_0502, lp_0538, lp_2178, lp_3288, lp_3662